One subsystem of Achromobacter xylosoxidans GCA_029837755.1 (cristalzucsd/Achromobacter_xylosoxidans), a genome-scale metabolic model of Achromobacter xylosoxidans: 6 reactions.
The model file names no subsystems; reactions are grouped by the subsystem or pathway that their identifiers have in BiGG, VMH, KEGG or MetaCyc, so a group may be only a fragment of its pathway.

Boundary reactions, cytoplasm, leaves the system: S-Adenosyl-4-methylthio-2-oxobutanoate; 5'-deoxyribose; Oxamate; Aminoacetaldehyde; P-Cresol; (2R,4S)-2-methyl-2,3,3,4-tetrahydroxytetrahydrofuran.

Subsystem: Intracellular demand